Genome-scale model of Yarrowia lipolytica W29 (yhong075-sketch/iyali26_gem): Sphingolipid metabolism
Organism: Yarrowia lipolytica
105 reactions and 16 genes.

- H2O + mannosylinositol phosphorylceramide A (C24) => ceramide-1-(C24) + mannose-1D-myo-inositol 1-phosphate in the endoplasmic reticulum. IPS phospholipase C, encoded by YALI1_D23128g.
- H+_p+1 + NADPH + ceramide-1-(C24) + oxygen => NADP(+)_C21H28N7O17P3 + ceramide-2-(C24) + H2O in the endoplasmic reticulum. ceramide-1 hydroxylase (24C), encoded by YALI1_E20626g.
- H+_p+1 + NADPH + oxygen + ceramide-2-(C24) => NADP(+)_C21H28N7O17P3 + H2O + ceramide-3-(C24) in the endoplasmic reticulum. ceramide-3 synthase (24C) (EC 1.-.-.-), encoded by YALI1_F17082g.
- H+_p+1 + NADPH + oxygen + ceramide-3-(C24) => NADP(+)_C21H28N7O17P3 + H2O + ceramide-4-(C24) in the endoplasmic reticulum. ceramide-4 synthase (24C) (EC 1.-.-.-), encoded by YALI1_F17082g.
- ceramide-2-(C24) + H2O => phytosphingosine + lignoceric acid in the endoplasmic reticulum. dihydroceramidase, encoded by YALI1_D25664g.
- tetracosanoyl-CoA + phytosphingosine => CoA + ceramide-2-(C24) in the endoplasmic reticulum. ceramide-2 synthase (24C), encoded by YALI1_F09542g.
- hexacosanoyl-CoA + phytosphingosine => CoA + ceramide-2-(C26) in the endoplasmic reticulum. ceramide-2 synthase (26C) (EC 2.3.1.24), encoded by YALI1_F09542g.
- H+_p+1 + NADPH + oxygen + ceramide-2-(C26) => NADP(+)_C21H28N7O17P3 + H2O + ceramide-3-(C26) in the endoplasmic reticulum. ceramide-3 synthase (26C) (EC 1.-.-.-), encoded by YALI1_F17082g.
- H+_p+1 + NADPH + oxygen + ceramide-3-(C26) => NADP(+)_C21H28N7O17P3 + H2O + ceramide-4-(C26) in the endoplasmic reticulum. ceramide-4 synthase (26C) (EC 1.-.-.-), encoded by YALI1_F17082g.
- ceramide-2-(C26) + H2O => phytosphingosine + cerotic acid in the endoplasmic reticulum. dihydroceramidase, encoded by YALI1_D25664g.
- phytosphingosine + lignoceric acid => ceramide-2-(C24) + H2O in the endoplasmic reticulum. phytoceramidase (EC 3.5.1.23), encoded by YALI1_D25664g.
- phytosphingosine + cerotic acid => ceramide-2-(C26) + H2O in the endoplasmic reticulum. phytoceramidase (EC 3.5.1.23), encoded by YALI1_D25664g.
- phytosphingosine + ATP => phytosphingosine 1-phosphate + ADP in the endoplasmic reticulum. sphingolipid long chain base kinase (phytosphingosine) (EC 2.7.1.91), encoded by YALI1_B14826g.
- phytosphingosine 1-phosphate => 2-hydroxyhexadecanal + O-phosphoethanolamine + H+_p+1 in the endoplasmic reticulum. Phytosphingosine phosphate lyase (EC 4.1.2.27), encoded by COBRAProtein583.
- 3-ketosphinganine + H+_p+1 + NADPH => NADP(+)_C21H28N7O17P3 + sphinganine in the endoplasmic reticulum. 3-dehydrosphinganine reductase (EC 1.1.1.102), encoded by COBRAProtein42.
- sphinganine + tetracosanoyl-CoA => CoA + ceramide-1-(C24) + H+_p+1 in the endoplasmic reticulum. ceramide-1 synthase (24C), encoded by YALI1_F09542g.
- H+_p+1 + NADPH + ceramide-1-(C24) + oxygen => NADP(+)_C21H28N7O17P3 + H2O + ceramide-2'-(C24) in the endoplasmic reticulum. ceramide-1 hydroxylase (24C) (EC 1.-.-.-), encoded by YALI1_F17082g.
- H+_p+1 + NADPH + oxygen + ceramide-1-(C26) => NADP(+)_C21H28N7O17P3 + H2O + ceramide-2-(C26) in the endoplasmic reticulum. ceramide-1 hydroxylase (26C), encoded by YALI1_E20626g.
- H+_p+1 + NADPH + oxygen + ceramide-1-(C26) => NADP(+)_C21H28N7O17P3 + H2O + ceramide-2'-(C26) in the endoplasmic reticulum. ceramide-1 hydroxylase (26C) (EC 1.-.-.-), encoded by YALI1_F17082g.
- sphinganine + lignoceric acid <=> ceramide-1-(C24) + H2O + H+_p+1 in the endoplasmic reticulum. dihydroceramidase, encoded by YALI1_D25664g.
- sphinganine + cerotic acid <=> ceramide-1-(C26) + H2O + H+_p+1 in the endoplasmic reticulum. dihydroceramidase, encoded by YALI1_D25664g.
- palmitoyl-CoA + L-serine + H+_p+1 => 3-ketosphinganine + CoA + CO2 in the endoplasmic reticulum. serine palmitotransferase (EC 2.3.1.50), encoded by YALI1_C04265g and YALI1_F20637g.
- H2O + sphinganine 1-phosphate + H+_p+1 => sphinganine + phosphate in the endoplasmic reticulum. sphingoid base-phosphate phosphatase (sphinganine 1-phosphatase) (EC 3.1.3.4, 3.1.3.-), encoded by YALI1_E25290g or YALI1_C15776g.
- sphinganine + hexacosanoyl-CoA => CoA + ceramide-1-(C26) + H+_p+1 in the endoplasmic reticulum. ceramide-1 synthase (26C) (EC 2.3.1.24), encoded by YALI1_F09542g.
- H+_p+1 + NADPH + oxygen + Dihydroceramide => NADP(+)_C21H28N7O17P3 + H2O + Phytoceramide in the endoplasmic reticulum. dihydroceramide, NADPH: oxygen oxidoreductase, encoded by YALI1_E20626g.
- NADPH + sphinganine + oxygen => NADP(+)_C21H28N7O17P3 + H2O + phytosphingosine in the endoplasmic reticulum. phytosphingosine synthesis (EC 2.7.1.17, 1.14.13.169), encoded by YALI1_E20626g.
- sphinganine + ATP => sphinganine 1-phosphate + ADP + H+_p+1 in the endoplasmic reticulum. sphingolipid long chain base kinase (sphinganine) (EC 2.7.1.91), encoded by YALI1_B14826g.
- sphinganine 1-phosphate => O-phosphoethanolamine + hexadecanal + H+_p+1 in the endoplasmic reticulum. sphinganine phosphate lyase (EC 4.1.2.27), encoded by COBRAProtein583.
- ceramide-1-(C24) + Acyl-coA => CoA + Dihydroceramide in the endoplasmic reticulum. acyl-CoA:sphingosine N-acyltransferase (EC 2.3.1.24, 2.3.1.297, 2.3.1.291, 2.3.1.298), encoded by YALI1_F09542g or YALI1_D05038g.
- H2O + phytosphingosine 1-phosphate => phytosphingosine + phosphate in the endoplasmic reticulum. sphingoid base-phosphate phosphatase (phytosphingosine 1-phosphate) (EC 3.1.3.4, 3.1.3.-), encoded by YALI1_E25290g.
- H2O + mannosylinositol phosphorylceramide A (C26) => ceramide-1-(C26) + mannose-1D-myo-inositol 1-phosphate in the endoplasmic reticulum. IPS phospholipase C, encoded by YALI1_D23128g.
- H2O + mannosylinositol phosphorylceramide B' (C24) => ceramide-2'-(C24) + mannose-1D-myo-inositol 1-phosphate in the endoplasmic reticulum. IPS phospholipase C, encoded by YALI1_D23128g.
- H2O + mannosylinositol phosphorylceramide B' (C26) => ceramide-2'-(C26) + mannose-1D-myo-inositol 1-phosphate in the endoplasmic reticulum. IPS phospholipase C, encoded by YALI1_D23128g.
- H2O + mannosylinositol phosphorylceramide B (C24) => ceramide-2-(C24) + mannose-1D-myo-inositol 1-phosphate in the endoplasmic reticulum. IPS phospholipase C, encoded by YALI1_D23128g.
- H2O + mannosylinositol phosphorylceramide B (C26) => ceramide-2-(C26) + mannose-1D-myo-inositol 1-phosphate in the endoplasmic reticulum. IPS phospholipase C, encoded by YALI1_D23128g.
- H2O + mannosylinositol phosphorylceramide C (C24) => ceramide-3-(C24) + mannose-1D-myo-inositol 1-phosphate in the endoplasmic reticulum. IPS phospholipase C, encoded by YALI1_D23128g.
- H2O + mannosylinositol phosphorylceramide C (C26) => ceramide-3-(C26) + mannose-1D-myo-inositol 1-phosphate in the endoplasmic reticulum. IPS phospholipase C, encoded by YALI1_D23128g.
- H2O + mannosylinositol phosphorylceramide D (C24) => ceramide-4-(C24) + mannose-1D-myo-inositol 1-phosphate in the endoplasmic reticulum. IPS phospholipase C, encoded by YALI1_D23128g.
- H2O + mannosylinositol phosphorylceramide D (C26) => ceramide-4-(C26) + mannose-1D-myo-inositol 1-phosphate in the endoplasmic reticulum. IPS phospholipase C, encoded by YALI1_D23128g.
- H2O + inositol phosphomannosylinositol phosphoceramide A (C24) => ceramide-1-(C24) + mannose-(1D-myo-inositol 1-phosphate)2 in the endoplasmic reticulum. IPS phospholipase C, encoded by YALI1_D23128g.
- H2O + inositol phosphomannosylinositol phosphoceramide A (C26) => ceramide-1-(C26) + mannose-(1D-myo-inositol 1-phosphate)2 in the endoplasmic reticulum. IPS phospholipase C, encoded by YALI1_D23128g.
- H2O + inositol phosphomannosylinositol phosphoceramide B' (C24) => ceramide-2'-(C24) + mannose-(1D-myo-inositol 1-phosphate)2 in the endoplasmic reticulum. IPS phospholipase C, encoded by YALI1_D23128g.
- H2O + inositol phosphomannosylinositol phosphoceramide B' (C26) => ceramide-2'-(C26) + mannose-(1D-myo-inositol 1-phosphate)2 in the endoplasmic reticulum. IPS phospholipase C, encoded by YALI1_D23128g.
- H2O + inositol phosphomannosylinositol phosphoceramide B (C24) => ceramide-2-(C24) + mannose-(1D-myo-inositol 1-phosphate)2 in the endoplasmic reticulum. IPS phospholipase C, encoded by YALI1_D23128g.
- H2O + inositol phosphomannosylinositol phosphoceramide B (C26) => ceramide-2-(C26) + mannose-(1D-myo-inositol 1-phosphate)2 in the endoplasmic reticulum. IPS phospholipase C, encoded by YALI1_D23128g.
- H2O + inositol phosphomannosylinositol phosphoceramide C (C24) => ceramide-3-(C24) + mannose-(1D-myo-inositol 1-phosphate)2 in the endoplasmic reticulum. IPS phospholipase C, encoded by YALI1_D23128g.
- H2O + inositol phosphomannosylinositol phosphoceramide C (C26) => ceramide-3-(C26) + mannose-(1D-myo-inositol 1-phosphate)2 in the endoplasmic reticulum. IPS phospholipase C, encoded by YALI1_D23128g.
- H2O + inositol phosphomannosylinositol phosphoceramide D (C24) => ceramide-4-(C24) + mannose-(1D-myo-inositol 1-phosphate)2 in the endoplasmic reticulum. IPS phospholipase C, encoded by YALI1_D23128g.
- H2O + inositol phosphomannosylinositol phosphoceramide D (C26) => ceramide-4-(C26) + mannose-(1D-myo-inositol 1-phosphate)2 in the endoplasmic reticulum. IPS phospholipase C, encoded by YALI1_D23128g.
- H2O + inositol-P-ceramide A (C24) => 1D-myo-inositol 3-phosphate + ceramide-1-(C24) in the mitochondria. IPS phospholipase C, encoded by YALI1_D23128g.
- H2O + inositol-P-ceramide A (C26) => 1D-myo-inositol 3-phosphate + ceramide-1-(C26) in the mitochondria. IPS phospholipase C, encoded by YALI1_D23128g.
- H2O + inositol-P-ceramide B' (C24) => 1D-myo-inositol 3-phosphate + ceramide-2'-(C24) in the mitochondria. IPS phospholipase C, encoded by YALI1_D23128g.
- H2O + inositol-P-ceramide B' (C26) => 1D-myo-inositol 3-phosphate + ceramide-2'-(C26) in the mitochondria. IPS phospholipase C, encoded by YALI1_D23128g.
- H2O + inositol-P-ceramide B (C24) => 1D-myo-inositol 3-phosphate + ceramide-2-(C24) in the mitochondria. IPS phospholipase C, encoded by YALI1_D23128g.
- H2O + inositol-P-ceramide B (C26) => 1D-myo-inositol 3-phosphate + ceramide-2-(C26) in the mitochondria. IPS phospholipase C, encoded by YALI1_D23128g.
- H2O + inositol-P-ceramide C (C24) => 1D-myo-inositol 3-phosphate + ceramide-3-(C24) in the mitochondria. IPS phospholipase C, encoded by YALI1_D23128g.
- H2O + inositol-P-ceramide C (C26) => 1D-myo-inositol 3-phosphate + ceramide-3-(C26) in the mitochondria. IPS phospholipase C, encoded by YALI1_D23128g.
- H2O + inositol-P-ceramide D (C24) => 1D-myo-inositol 3-phosphate + ceramide-4-(C24) in the mitochondria. IPS phospholipase C, encoded by YALI1_D23128g.
- H2O + inositol-P-ceramide D (C26) => 1D-myo-inositol 3-phosphate + ceramide-4-(C26) in the mitochondria. IPS phospholipase C, encoded by YALI1_D23128g.
- H2O + mannosylinositol phosphorylceramide A (C24) => ceramide-1-(C24) + mannose-1D-myo-inositol 1-phosphate in the mitochondria. IPS phospholipase C, encoded by YALI1_D23128g.
- H2O + mannosylinositol phosphorylceramide A (C26) => ceramide-1-(C26) + mannose-1D-myo-inositol 1-phosphate in the mitochondria. IPS phospholipase C, encoded by YALI1_D23128g.
- H2O + mannosylinositol phosphorylceramide B' (C24) => ceramide-2'-(C24) + mannose-1D-myo-inositol 1-phosphate in the mitochondria. IPS phospholipase C, encoded by YALI1_D23128g.
- H2O + mannosylinositol phosphorylceramide B' (C26) => ceramide-2'-(C26) + mannose-1D-myo-inositol 1-phosphate in the mitochondria. IPS phospholipase C, encoded by YALI1_D23128g.
- H2O + mannosylinositol phosphorylceramide B (C24) => ceramide-2-(C24) + mannose-1D-myo-inositol 1-phosphate in the mitochondria. IPS phospholipase C, encoded by YALI1_D23128g.
- H2O + mannosylinositol phosphorylceramide B (C26) => ceramide-2-(C26) + mannose-1D-myo-inositol 1-phosphate in the mitochondria. IPS phospholipase C, encoded by YALI1_D23128g.
- H2O + mannosylinositol phosphorylceramide C (C24) => ceramide-3-(C24) + mannose-1D-myo-inositol 1-phosphate in the mitochondria. IPS phospholipase C, encoded by YALI1_D23128g.
- H2O + mannosylinositol phosphorylceramide C (C26) => ceramide-3-(C26) + mannose-1D-myo-inositol 1-phosphate in the mitochondria. IPS phospholipase C, encoded by YALI1_D23128g.
- H2O + mannosylinositol phosphorylceramide D (C24) => ceramide-4-(C24) + mannose-1D-myo-inositol 1-phosphate in the mitochondria. IPS phospholipase C, encoded by YALI1_D23128g.
- H2O + mannosylinositol phosphorylceramide D (C26) => ceramide-4-(C26) + mannose-1D-myo-inositol 1-phosphate in the mitochondria. IPS phospholipase C, encoded by YALI1_D23128g.
- H2O + inositol phosphomannosylinositol phosphoceramide A (C24) => ceramide-1-(C24) + mannose-(1D-myo-inositol 1-phosphate)2 in the mitochondria. IPS phospholipase C, encoded by YALI1_D23128g.
- H2O + inositol phosphomannosylinositol phosphoceramide A (C26) => ceramide-1-(C26) + mannose-(1D-myo-inositol 1-phosphate)2 in the mitochondria. IPS phospholipase C, encoded by YALI1_D23128g.
- H2O + inositol phosphomannosylinositol phosphoceramide B' (C24) => ceramide-2'-(C24) + mannose-(1D-myo-inositol 1-phosphate)2 in the mitochondria. IPS phospholipase C, encoded by YALI1_D23128g.
- H2O + inositol phosphomannosylinositol phosphoceramide B' (C26) => ceramide-2'-(C26) + mannose-(1D-myo-inositol 1-phosphate)2 in the mitochondria. IPS phospholipase C, encoded by YALI1_D23128g.
- H2O + inositol phosphomannosylinositol phosphoceramide B (C24) => ceramide-2-(C24) + mannose-(1D-myo-inositol 1-phosphate)2 in the mitochondria. IPS phospholipase C, encoded by YALI1_D23128g.
- H2O + inositol phosphomannosylinositol phosphoceramide B (C26) => ceramide-2-(C26) + mannose-(1D-myo-inositol 1-phosphate)2 in the mitochondria. IPS phospholipase C, encoded by YALI1_D23128g.
- H2O + inositol phosphomannosylinositol phosphoceramide C (C24) => ceramide-3-(C24) + mannose-(1D-myo-inositol 1-phosphate)2 in the mitochondria. IPS phospholipase C, encoded by YALI1_D23128g.
- H2O + inositol phosphomannosylinositol phosphoceramide C (C26) => ceramide-3-(C26) + mannose-(1D-myo-inositol 1-phosphate)2 in the mitochondria. IPS phospholipase C, encoded by YALI1_D23128g.
- H2O + inositol phosphomannosylinositol phosphoceramide D (C24) => ceramide-4-(C24) + mannose-(1D-myo-inositol 1-phosphate)2 in the mitochondria. IPS phospholipase C, encoded by YALI1_D23128g.
- H2O + inositol phosphomannosylinositol phosphoceramide D (C26) => ceramide-4-(C26) + mannose-(1D-myo-inositol 1-phosphate)2 in the mitochondria. IPS phospholipase C, encoded by YALI1_D23128g.
- H2O + inositol-P-ceramide A (C24) => ceramide-1-(C24) + 1D-myo-inositol 1-phosphate + 2 H+_p+1 in the endoplasmic reticulum. IPS phospholipase C, encoded by YALI1_D23128g.
- H2O + inositol-P-ceramide A (C26) => ceramide-1-(C26) + 1D-myo-inositol 1-phosphate + 2 H+_p+1 in the endoplasmic reticulum. IPS phospholipase C, encoded by YALI1_D23128g.
- H2O + inositol-P-ceramide B' (C24) => ceramide-2'-(C24) + 1D-myo-inositol 1-phosphate + 2 H+_p+1 in the endoplasmic reticulum. IPS phospholipase C, encoded by YALI1_D23128g.
- H2O + inositol-P-ceramide B' (C26) => ceramide-2'-(C26) + 1D-myo-inositol 1-phosphate + 2 H+_p+1 in the endoplasmic reticulum. IPS phospholipase C, encoded by YALI1_D23128g.
- H2O + inositol-P-ceramide B (C24) => ceramide-2-(C24) + 1D-myo-inositol 1-phosphate + 2 H+_p+1 in the endoplasmic reticulum. IPS phospholipase C, encoded by YALI1_D23128g.
- H2O + inositol-P-ceramide B (C26) => ceramide-2-(C26) + 1D-myo-inositol 1-phosphate + 2 H+_p+1 in the endoplasmic reticulum. IPS phospholipase C, encoded by YALI1_D23128g.
- H2O + inositol-P-ceramide C (C24) => ceramide-3-(C24) + 1D-myo-inositol 1-phosphate + 2 H+_p+1 in the endoplasmic reticulum. IPS phospholipase C, encoded by YALI1_D23128g.
- H2O + inositol-P-ceramide C (C26) => ceramide-3-(C26) + 1D-myo-inositol 1-phosphate + 2 H+_p+1 in the endoplasmic reticulum. IPS phospholipase C, encoded by YALI1_D23128g.
- H2O + inositol-P-ceramide D (C24) => ceramide-4-(C24) + 1D-myo-inositol 1-phosphate + 2 H+_p+1 in the endoplasmic reticulum. IPS phospholipase C, encoded by YALI1_D23128g.
- H2O + inositol-P-ceramide D (C26) => ceramide-4-(C26) + 1D-myo-inositol 1-phosphate + 2 H+_p+1 in the endoplasmic reticulum. IPS phospholipase C, encoded by YALI1_D23128g.
- hexacosanoyl-CoA + Sphinganine => H+_p+1 + CoA + Ceramide-1 (Sphinganine:n-C26:0) in the cytoplasm. Ceramide-1 synthase (26C), encoded by YALI1_F09542g or YALI1_D05038g.
- 0.01 1-phosphatidyl-1D-myo-inositol + Ceramide-1 (Sphinganine:n-C26:0) => 0.01 1,2-Diacyl-sn-glycerol + 0.01 Inositol phosphorylceramide, ceramide-1 (26C), yeast-specific in the cytoplasm. Inositol phosphorylceramide synthase (ceramide-1, 26C), yeast-specific (EC 1.14.19.17), encoded by YALI1_D08000g.
- GDP-alpha-D-mannose + 0.01 Inositol phosphorylceramide, ceramide-1 (26C), yeast-specific => H+_p+1 + GDP + 0.01 mannosylinositol phosphorylceramide A (C26) in the cytoplasm. mannose-inositol phosphorylceramide synthase (ceramide-1, 26C), yeast-specific, encoded by YALI1_F10633g and YALI1_F21567g.
- tetracosanoyl-CoA + Sphinganine => H+_p+1 + CoA + Ceramide-1 (Sphinganine:n-C24:0) in the cytoplasm. Ceramide-1 synthase (24C), encoded by YALI1_F09542g or YALI1_D05038g.
- 0.01 1-phosphatidyl-1D-myo-inositol + Ceramide-1 (Sphinganine:n-C24:0) => 0.01 1,2-Diacyl-sn-glycerol + 0.01 Inositol phosphorylceramide, ceramide-1 (24C), yeast-specific in the cytoplasm. Inositol phosphorylceramide synthase (ceramide-1, 24C), yeast-specific (EC 1.14.19.17), encoded by YALI1_D08000g.
- GDP-alpha-D-mannose + 0.01 Inositol phosphorylceramide, ceramide-1 (24C), yeast-specific => H+_p+1 + GDP + 0.01 mannosylinositol phosphorylceramide A (C24) in the cytoplasm. mannose-inositiol phophorylceramide synthase (ceramide-1, 24C), yeast-specific, encoded by YALI1_F10633g and YALI1_F21567g.
- tetracosanoyl-CoA + Phytosphingosine => H+_p+1 + CoA + Ceramide-2 (Phytosphingosine:n-C24:0) in the cytoplasm. Ceramide-2 synthase (24C), encoded by YALI1_F09542g or YALI1_D05038g.
- 0.01 1-phosphatidyl-1D-myo-inositol + Ceramide-2 (Phytosphingosine:n-C24:0) => 0.01 1,2-Diacyl-sn-glycerol + 0.01 Inositol phosphorylceramide, ceramide-2 (24C), yeast-specific in the cytoplasm. Inositol phosphorylceramide synthase (ceramide-2, 24C), yeast-specific (EC 1.14.19.17), encoded by YALI1_D08000g.
- GDP-alpha-D-mannose + 0.01 Inositol phosphorylceramide, ceramide-2 (24C), yeast-specific => H+_p+1 + GDP + 0.01 mannosylinositol phosphorylceramide B (C24) in the cytoplasm. mannose-inositol phosphorylceramide synthase (ceramide-2, 24C), yeast-specific, encoded by YALI1_F10633g and YALI1_F21567g.
- hexacosanoyl-CoA + Phytosphingosine => H+_p+1 + CoA + Ceramide-2 (Phytosphingosine:n-C26:0) in the cytoplasm. Ceramide-2 synthase (26C), encoded by YALI1_F09542g or YALI1_D05038g.
- 0.01 1-phosphatidyl-1D-myo-inositol + Ceramide-2 (Phytosphingosine:n-C26:0) => 0.01 1,2-Diacyl-sn-glycerol + 0.01 Inositol phosphorylceramide, ceramide-2 (26C), yeast-specific in the cytoplasm. Inositol phosphoryceramide synthase (ceramide-2, 26C), yeast-specific (EC 1.14.19.17), encoded by YALI1_D08000g.
- GDP-alpha-D-mannose + 0.01 Inositol phosphorylceramide, ceramide-2 (26C), yeast-specific => H+_p+1 + GDP + 0.01 mannosylinositol phosphorylceramide B (C26) in the cytoplasm. mannose-inositol phosphorylceramide synthase (ceramide-2, 26C), yeast-specific, encoded by YALI1_F10633g and YALI1_F21567g.
- 0.01 1-phosphatidyl-1D-myo-inositol + Ceramide-3 (Phytosphingosine:n-C24:0OH) => 0.01 1,2-Diacyl-sn-glycerol + 0.01 Inositol phosphorylceramide, ceramide-3 (24C), yeast-specific in the cytoplasm. Inositol phosphorylceramide synthase (ceramide-3, 24C), yeast-specific (EC 1.14.19.17), encoded by YALI1_D08000g.
- GDP-alpha-D-mannose + 0.01 Inositol phosphorylceramide, ceramide-3 (24C), yeast-specific => H+_p+1 + GDP + 0.01 mannosylinositol phosphorylceramide C (C24) in the cytoplasm. mannose-inositol phosphorylceramide synthase (ceramide-3, 24C), yeast-specific, encoded by YALI1_F10633g and YALI1_F21567g.
- 0.01 1-phosphatidyl-1D-myo-inositol + Ceramide-3 (Phytosphingosine:n-C26:0OH) => 0.01 1,2-Diacyl-sn-glycerol + 0.01 Inositol phosphorylceramide, ceramide-3 (26C), yeast-specific in the cytoplasm. Inositol phosphorylceramide synthase (ceramide-3, 26C), yeast-specific (EC 1.14.19.17), encoded by YALI1_D08000g.
- GDP-alpha-D-mannose + 0.01 Inositol phosphorylceramide, ceramide-3 (26C), yeast-specific => H+_p+1 + GDP + 0.01 mannosylinositol phosphorylceramide C (C26) in the cytoplasm. mannose-inositol phosphorylceramide synthase (ceramide-3, 26C), yeast-specific, encoded by YALI1_F10633g and YALI1_F21567g.

Genes: COBRAProtein42, YALI1_E20626g, YALI1_F17082g, YALI1_F09542g, YALI1_D25664g, YALI1_D23128g, COBRAProtein583, YALI1_C04265g, YALI1_F20637g, YALI1_E25290g, YALI1_C15776g, YALI1_B14826g, YALI1_D05038g, YALI1_D08000g, YALI1_F10633g, YALI1_F21567g